Path2Models BMID000000141068: Carbon fixation in photosynthetic organisms
Organism: Bacillus cereus (strain ZK / E33L)
23 reactions and 46 genes.
The model assigns no subsystems; reactions are grouped by the KEGG pathway of their KEGG reaction, so a group may be only a fragment of its pathway. Arrows are two-way because the pipeline did not curate directions.

- D-fructofuranose 1,6-bisphosphate(4-) <=> D-glyceraldehyde 3-phosphate + glycerone phosphate in the intracellular. D-fructose-1,6-bisphosphate D-glyceraldehyde-3-phosphate-lyase (glycerone-phosphate-forming) (EC 4.1.2.13), encoded by BCZK2256 or BCZK5035 or pE33L466_0305 or MetaCyc_GHG7_2768_MONOMER or MetaCyc_GHG7_5559_MONOMER or MetaCyc_GHG7_2327_MONOMER or MetaCyc_GHG7_5114_MONOMER.
- H(+) + NADH(2-) + 3-phosphonato-D-glyceroyl phosphate(4-) <=> D-glyceraldehyde 3-phosphate + NAD(+) + phosphate in the intracellular. D-glyceraldehyde-3-phosphate:NAD+ oxidoreductase (phosphorylating) (EC 1.2.1.12, 1.2.1.13, 1.2.1.59), encoded by BCZK4324 or BCZK4828 or MetaCyc_GHG7_4387_MONOMER or MetaCyc_GHG7_4908_MONOMER.
- glycerone phosphate <=> D-glyceraldehyde 3-phosphate in the intracellular. D-glyceraldehyde-3-phosphate aldose-ketose-isomerase (EC 5.3.1.1), encoded by BCZK4826 or MetaCyc_GHG7_4906_MONOMER.
- sedoheptulose 7-phosphate(2-) + D-glyceraldehyde 3-phosphate <=> D-xylulose 5-phosphate(2-) + D-ribose 5-phosphate in the intracellular. Sedoheptulose-7-phosphate:D-glyceraldehyde-3-phosphate glycolaldehyde transferase (EC 2.2.1.1), encoded by BCZK3082 or BCZK3388 or MetaCyc_GHG7_3150_MONOMER or MetaCyc_GHG7_3453_MONOMER.
- D-ribulose 5-phosphate(2-) <=> D-ribose 5-phosphate in the intracellular. D-ribose-5-phosphate aldose-ketose-isomerase (EC 5.3.1.20, 5.3.1.6), encoded by BCZK2521 or BCZK5017 or MetaCyc_GHG7_2591_MONOMER or MetaCyc_GHG7_5096_MONOMER.
- D-xylulose 5-phosphate(2-) <=> D-ribulose 5-phosphate(2-) in the intracellular. D-Ribulose-5-phosphate 3-epimerase (EC 5.1.3.1), encoded by BCZK3619 or MetaCyc_GHG7_3682_MONOMER.
- H(+) + D-ribulose 1,5-bisphosphate(4-) + ADP <=> D-ribulose 5-phosphate(2-) + ATP in the intracellular. ATP:D-ribulose-5-phosphate 1-phosphotransferase (EC 2.7.1.19), no gene assigned.
- D-xylulose 5-phosphate(2-) + D-erythrose 4-phosphate(2-) <=> D-glyceraldehyde 3-phosphate + beta-D-fructofuranose 6-phosphate(2-) in the intracellular. D-Fructose 6-phosphate:D-glyceraldehyde-3-phosphate glycolaldehyde transferase (EC 2.2.1.1), encoded by BCZK3082 or BCZK3388 or MetaCyc_GHG7_3150_MONOMER or MetaCyc_GHG7_3453_MONOMER.
- H(+) + 3-phosphonato-D-glyceroyl phosphate(4-) + NADPH <=> NADP(+) + D-glyceraldehyde 3-phosphate + phosphate in the intracellular. D-glyceraldehyde-3-phosphate:NADP+ oxidoreductase (phosphorylating) (EC 1.2.1.13, 1.2.1.59), encoded by BCZK4324 or BCZK4828.
- H2O + acetyl phosphate(2-) + D-glyceraldehyde 3-phosphate <=> D-xylulose 5-phosphate(2-) + phosphate in the intracellular. D-Xylulose 5-phosphate D-glyceraldehyde-3-phosphate-lyase (adding phosphate; acetyl-phosphate-forming) (EC 4.1.2.22, 4.1.2.9), no gene assigned.
- H(+) + oxaloacetate + NADPH <=> NADP(+) + (S)-malate in the intracellular. (S)-malate:NADP+ oxidoreductase (EC 1.1.1.299, 1.1.1.82), encoded by BCZK4333.
- H(+) + NADH(2-) + oxaloacetate <=> NAD(+) + (S)-malate in the intracellular. (S)-malate:NAD+ oxidoreductase (EC 1.1.1.299, 1.1.1.37, 1.1.1.38), encoded by BCZK4333 or MetaCyc_GHG7_4396_MONOMER or MetaCyc_GHG7_4407_MONOMER.
- NAD(+) + (S)-malate <=> NADH(2-) + CO(2) + pyruvate in the intracellular. (S)-malate:NAD+ oxidoreductase (decarboxylating) (EC 1.1.1.38, 1.1.1.39, 1.1.1.40, 4.1.1.3), encoded by BCZK0492 or BCZK1615 or BCZK4344 or MetaCyc_GHG7_557_MONOMER or MetaCyc_GHG7_1691_MONOMER.
- CO(2) + ADP + phosphoenolpyruvate <=> ATP + oxaloacetate in the intracellular. ATP:oxaloacetate carboxy-lyase (transphosphorylating;phosphoenolpyruvate-forming) (EC 4.1.1.49), encoded by BCZK4518 or MetaCyc_GHG7_4577_MONOMER.
- oxaloacetate + L-glutamate <=> 2-oxoglutarate + L-aspartate(1-) in the intracellular. L-Aspartate:2-oxoglutarate aminotransferase (EC 2.6.1.1), encoded by BCZK1427 or MetaCyc_GHG7_1506_MONOMER or MetaCyc_GHG7_2695_MONOMER.
- pyruvate + L-glutamate <=> 2-oxoglutarate + L-alanine zwitterion in the intracellular. L-Alanine:2-oxoglutarate aminotransferase (EC 2.6.1.2), encoded by BCZK0505 or BCZK4368 or BCZK1427.
- H(+) + oxaloacetate + phosphate <=> CO(2) + H2O + phosphoenolpyruvate in the intracellular. phosphate:oxaloacetate carboxy-lyase (adding phosphate;phosphoenolpyruvate-forming) (EC 4.1.1.31), encoded by BCZK4518.
- CO(2) + pyruvate + NADPH <=> NADP(+) + (S)-malate in the intracellular. (S)-Malate:NADP+ oxidoreductase(oxaloacetate-decarboxylating) (EC 1.1.1.38, 1.1.1.39, 1.1.1.40, 4.1.1.3), no gene assigned.
- 2 H(+) + 2 3-phospho-D-glycerate <=> D-ribulose 1,5-bisphosphate(4-) + CO(2) + H2O in the intracellular. 3-phospho-D-glycerate carboxy-lyase (dimerizing; D-ribulose-1,5-bisphosphate-forming) (EC 4.1.1.39), encoded by MetaCyc_GHG7_3855_MONOMER.
- H2O + D-fructofuranose 1,6-bisphosphate(4-) <=> beta-D-fructofuranose 6-phosphate(2-) + phosphate in the intracellular. D-Fructose-1,6-bisphosphate 1-phosphohydrolase (EC 3.1.3.11), encoded by BCZK4688 or BCZK5033 or BCZK4340 or MetaCyc_GHG7_4769_MONOMER or MetaCyc_GHG7_5112_MONOMER.
- D-erythrose 4-phosphate(2-) + glycerone phosphate <=> sedoheptulose 1,7-bisphosphate(4-) in the intracellular. Sedoheptulose 1,7-bisphosphate D-glyceraldehyde-3-phosphate-lyase (EC 4.1.2.-, 4.1.2.13), encoded by BCZK2256 or BCZK5035 or pE33L466_0305.
- sedoheptulose 7-phosphate(2-) + phosphate <=> sedoheptulose 1,7-bisphosphate(4-) + H2O in the intracellular. Sedoheptulose 1,7-bisphosphate 1-phosphohydrolase (EC 3.1.3.11, 3.1.3.37), no gene assigned.
- 3-phosphonato-D-glyceroyl phosphate(4-) + ADP <=> 3-phospho-D-glycerate + ATP in the intracellular. ATP:3-phospho-D-glycerate 1-phosphotransferase (EC 2.7.2.3), encoded by BCZK4827 or MetaCyc_GHG7_4907_MONOMER.